Purine and Pyrimidine Biosynthesis in an organism or community that the file does not name
Subsystem of iPP668 (opencobra/m_model_collection), a genome-scale metabolic model of an organism or community that the file does not name. It holds 27 reactions.
The model file names no subsystems; reactions are grouped by the subsystem or pathway that their identifiers have in BiGG, VMH, KEGG or MetaCyc, so a group may be only a fragment of its pathway.

1. Adenylosuccinate lyase, EC 4.3.2.2
   25aics ⇌ fum + aicar  (cytoplasm)

2. Phosphoribosylaminoimidazolecarboxamide formyltransferase, EC 2.1.2.3
   10fthf + aicar ⇌ fprica + thf  (cytoplasm)

3. IMP cyclohydrolase, EC 2.1.2.3, 3.5.4.10
   h2o + imp ⇌ fprica  (cytoplasm)

4. Adenylsuccinate lyase, EC 4.3.2.2
   dcamp ⇌ fum + amp  (cytoplasm)

5. Fumarate dependent DHORD, EC 1.3.98.1
   dhor-S + fum → orot + succ  (cytoplasm)

6. Orotate phosphoribosyltransferase, EC 2.4.2.10
   ppi + orot5p ⇌ orot + prpp  (cytoplasm)

7. Glutamine phosphoribosyldiphosphate amidotransferase, EC 2.4.2.14
   prpp + h2o + gln-L → glu-L + ppi + pram  (cytoplasm)

8. Phosphoribosylglycinamide synthase, EC 6.3.4.13
   atp + pram + gly ⇌ pi + gar + adp + h  (cytoplasm)

9. Aspartate carbamoyltransferase, EC 2.1.3.2
   cbp + asp-L → pi + h + cbasp  (cytoplasm)

10. Dihydroorotase, EC 3.5.2.3
   h2o + dhor-S ⇌ h + cbasp  (cytoplasm)

11. ATP adenylyltransferase, EC 2.7.7.53
   atp + h + adp → pi + ap4a  (cytoplasm)

12. ATP adenylyltransferase
   h + adp + gtp → pi + ap4g  (cytoplasm)

13. ATP adenylyltransferase, EC 2.7.7.53
   h + gtp + gdp → pi + gp4g  (cytoplasm)

14. CTP synthase (glutamine), EC 6.3.4.2
   h2o + utp + atp + gln-L → glu-L + pi + ctp + 2 h + adp  (cytoplasm)

15. Dihydoorotic acid  ubiquinone 6   irreversible, EC 1.3.3.1
   dhor-S [cytoplasm] + q6 [mitochondria] → orot [cytoplasm] + q6h2 [mitochondria]

16. Dihydoorotic acid dehydrogenase  irreversible, EC 1.3.99.11
   dhor-S + o2 → orot + h2o2  (cytoplasm)

17. Orotidine-5'-phosphate decarboxylase, EC 4.1.1.23
   h + orot5p → co2 + ump  (cytoplasm)

18. 3  5  cyclic nucleotide phosphodiesterase, EC 3.1.4.17
   h2o + 35cdamp → h + damp  (cytoplasm)

19. 3  5  cyclic nucleotide phosphodiesterase
   h2o + 35cimp → h + imp  (cytoplasm)

20. Adenylosuccinate synthase, EC 6.3.4.4
   asp-L + gtp + imp → dcamp + pi + 2 h + gdp  (cytoplasm)

21. IMP dehydrogenase, EC 1.1.1.205
   h2o + nad + imp → xmp + h + nadh  (cytoplasm)

22. GMP synthase, EC 6.3.5.2
   h2o + xmp + atp + gln-L → glu-L + ppi + 2 h + gmp + amp  (cytoplasm)

23. Guanylate kinase  GMPdATP, EC 2.7.4.8
   gmp + datp ⇌ gdp + dadp  (cytoplasm)

24. 3  5  cyclic nucleotide phosphodiesterase
   h2o + 35ccmp → h + cmp  (cytoplasm)

25. Phosphoribosylformylglycinamidine synthase, EC 6.3.5.3
   h2o + atp + gln-L + fgam → glu-L + pi + h + adp + fpram  (cytoplasm)

26. Phosphoribosylaminoimidazole synthase, EC 6.3.3.1
   fpram + atp → pi + 2 h + adp + air  (cytoplasm)

27. YUMP synthetase
   r5p + ura ⇌ h2o + psd5p  (cytoplasm)